AGORA 1.03 Escherichia hermannii NBRC 105704: ROS detoxification
Organism: Escherichia hermannii NBRC 105704
3 reactions and 6 genes.

1. Superoxide Dismutase (SPODM), EC 1.15.1.1
   2 H+ + 2 superoxide => Hydrogen peroxide + O2  (cytosol)
   Genes: g.24323.CDS.1808 or g.24323.CDS.301 or g.24323.CDS.865

2. hydrogen peroxide reductase (thioredoxin) (THIORDXi), EC 1.11.1.15, 1.11.1.16
   Hydrogen peroxide + Reduced thioredoxin => 2 H2O + Oxidized thioredoxin  (cytosol)
   Genes: g.24323.CDS.3952

3. Hydrogen-Peroxide:Hydrogen-Peroxide Oxidoreductase Ec:1.11.1.6 (r0010)
   2 Hydrogen peroxide => 2 H2O + O2  (cytosol)
   Genes: (g.24323.CDS.279 or g.24323.CDS.268) or (g.24323.CDS.279 or g.24323.CDS.268)

Genes: g.24323.CDS.1808, g.24323.CDS.301, g.24323.CDS.865, g.24323.CDS.3952, g.24323.CDS.279, g.24323.CDS.268